The Consensus Genome-Scale Metabolic Model of Yeast (nsdeshmukh306-ai/cncm-i745-digital-twin): Transport [c, v]
Organism: Saccharomyces cerevisiae S288C
57 reactions and 23 genes.

reaction | equation | compartment | EC | gene rule | PMID
reduced glutathione via ABC system | ATP [cytoplasm] + glutathione [cytoplasm] + H2O [cytoplasm] -> ADP [cytoplasm] + glutathione [vacuole] + H+ [cytoplasm] + phosphate [cytoplasm] | several | - | YCF1 [YDR135C] | 9729482
glutathione transport | glutathione [cytoplasm] <-> glutathione [vacuole] | several | - | YCF1 [YDR135C] or BPT1 [YLL015W] | 10790694
taurcholate via ABC system | ATP [cytoplasm] + H2O [cytoplasm] + taurocholate [cytoplasm] -> ADP [cytoplasm] + H+ [cytoplasm] + phosphate [cytoplasm] + taurocholate [vacuole] | several | - | YBT1 [YLL048C] | 9182565
glycogen vacuolar 'transport' via autophagy | glycogen [cytoplasm] -> glycogen [vacuole] | several | - | - | 11486014
L-aspartate transport | H+ [vacuole] + L-aspartate [vacuole] -> H+ [cytoplasm] + L-aspartate [cytoplasm] | several | - | AVT6 [YER119C] | 11274162
L-cystine transport | H+ [vacuole] + L-cystine [vacuole] -> H+ [cytoplasm] + L-cystine [cytoplasm] | several | - | ERS1 [YCR075C] | 11689434
L-glutamate transport | H+ [vacuole] + L-glutamate [vacuole] -> H+ [cytoplasm] + L-glutamate [cytoplasm] | several | - | AVT6 [YER119C] | 11274162
putrescine transport | H+ [vacuole] + putrescine [cytoplasm] <-> H+ [cytoplasm] + putrescine [vacuole] | several | - | TPO1 [YLL028W] or TPO4 [YOR273C] | 11171066
spermidine transport | H+ [vacuole] + spermidine [cytoplasm] <-> H+ [cytoplasm] + spermidine [vacuole] | several | - | TPO1 [YLL028W] or TPO4 [YOR273C] | 11171066
spermine transport | H+ [vacuole] + spermine [cytoplasm] <-> H+ [cytoplasm] + spermine [vacuole] | several | - | TPO2 [YGR138C] or TPO1 [YLL028W] or TPO4 [YOR273C] or TPO3 [YPR156C] | 11171066
glucose transport, vacuolar | D-glucose [cytoplasm] <-> D-glucose [vacuole] | several | - | VVS1 [YBR241C] | -
H+ diffusion | H+ [cytoplasm] <-> H+ [vacuole] | several | - | - | -
phosphate transport | phosphate [cytoplasm] <-> phosphate [vacuole] | several | - | PHO91 [YNR013C] | -
trehalose vacuolar transport | trehalose [cytoplasm] <-> trehalose [vacuole] | several | - | - | -
water diffusion | H2O [cytoplasm] <-> H2O [vacuole] | several | - | - | -
Vacuolar cation-chloride cotransporter 1 (Vacuolar homolog of CCC family protein 1) | sodium [vacuole] + potassium [vacuole] + chloride [vacuole] <-> potassium [cytoplasm] + sodium [cytoplasm] + chloride [cytoplasm] | several | 3.6.3.7 | VHC1 [YBR235W] | -
Probable metabolite transport protein YBR241C | D-fructose [cytoplasm] <-> D-fructose [vacuole] | several | - | VVS1 [YBR241C] | -
Probable metabolite transport protein YBR241C | D-galactose [cytoplasm] <-> D-galactose [vacuole] | several | - | VVS1 [YBR241C] | -
Calcium-transporting ATPase 2 (EC 3.6.3.8) (Vacuolar Ca(2+)-ATPase) | H2O [vacuole] + Ca(2+) [cytoplasm] + ATP [vacuole] -> H+ [vacuole] + phosphate [vacuole] + Ca(2+) [vacuole] + ADP [vacuole] | several | 3.6.3.8 | PMC1 [YGL006W] | -
L-alanyl-L-glutamate transport in via proton symport | H+ [cytoplasm] + Ala-Glu [cytoplasm] <-> H+ [vacuole] + Ala-Glu [vacuole] | several | - | - | -
Ala-Thr transport via proton symport | H+ [cytoplasm] + Ala-Thr [cytoplasm] <-> H+ [vacuole] + Ala-Thr [vacuole] | several | - | - | -
Gly-Met transport via proton symport | H+ [cytoplasm] + Gly-Met [cytoplasm] <-> H+ [vacuole] + Gly-Met [vacuole] | several | - | - | -
Gly-Gln transport via proton symport | H+ [cytoplasm] + Gly-Gln [cytoplasm] <-> H+ [vacuole] + Gly-Gln [vacuole] | several | - | - | -
Ala-Gln transport via proton symport | H+ [cytoplasm] + Ala-Gln [cytoplasm] <-> H+ [vacuole] + Ala-Gln [vacuole] | several | - | - | -
Ala-His transport via proton symport | H+ [cytoplasm] + Ala-His [cytoplasm] <-> H+ [vacuole] + Ala-His [vacuole] | several | - | - | -
ala-L-asp-L transport via proton symport | H+ [cytoplasm] + Ala-Asp [cytoplasm] <-> H+ [vacuole] + Ala-Asp [vacuole] | several | - | - | -
Gly-Glu transport via proton symport (cytosol to vacuole) | H+ [cytoplasm] + Gly-Glu [cytoplasm] <-> H+ [vacuole] + Gly-Glu [vacuole] | several | - | - | -
L-methionine transport, vacuoluar | L-methionine [cytoplasm] <-> L-methionine [vacuole] | several | - | - | -
L-threonine transport, vacuoluar | L-threonine [cytoplasm] <-> L-threonine [vacuole] | several | - | - | -
Met-Ala transport via proton symport (cytosol to vacuole) | H+ [cytoplasm] + Met-Ala [cytoplasm] <-> H+ [vacuole] + Met-Ala [vacuole] | several | - | - | -
Ala-Leu transport via proton symport (cytosol to vacuole) | H+ [cytoplasm] + Ala-Leu [cytoplasm] <-> H+ [vacuole] + Ala-Leu [vacuole] | several | - | - | -
L-alanylglycine transport via proton antiport | H+ [cytoplasm] + Ala-Gly [cytoplasm] <-> H+ [vacuole] + Ala-Gly [vacuole] | several | - | - | -
Gly-Asn transport via proton symport | H+ [cytoplasm] + Gly-Asn [cytoplasm] <-> H+ [vacuole] + Gly-Asn [vacuole] | several | - | - | -
L-alanine transport in via proton symport | H+ [cytoplasm] + L-alanine [cytoplasm] <-> H+ [vacuole] + L-alanine [vacuole] | several | - | - | -
Glycine transport (vacuole) | H+ [cytoplasm] + L-glycine [cytoplasm] <-> H+ [vacuole] + L-glycine [vacuole] | several | - | - | -
ATP transport | ATP [cytoplasm] + ADP [vacuole] <-> ADP [cytoplasm] + ATP [vacuole] | several | 2.7.4.6 | - | -
D-mannose 6-phosphate transport | D-mannose 6-phosphate [cytoplasm] <-> D-mannose 6-phosphate [vacuole] | several | - | - | -
polyphosphate transport, v-c | H+ [vacuole] + polyphosphate [vacuole] <-> H+ [cytoplasm] + polyphosphate [cytoplasm] | several | - | - | -
L-arganine transport | H+ [vacuole] + L-arginine [cytoplasm] -> H+ [cytoplasm] + L-arginine [vacuole] | several | - | YPQ1 [YOL092W] or VBA2 [YBR293W] | 15572352
Probable vacuolar amino acid transporter YPQ3 (PQ-loop repeat-containing protein 3) (Protein RTC2) (Restriction of telomere capping protein 2) | L-arginine [vacuole] <-> L-arginine [cytoplasm] | several | - | RTC2 [YBR147W] or YPQ2 [YDR352W] | -
L-asparagine transport | H+ [vacuole] + L-asparagine [cytoplasm] -> H+ [cytoplasm] + L-asparagine [vacuole] | several | - | AVT1 [YJR001W] | 11274162
L-aspartate transport | H+ [vacuole] + L-asparagine [vacuole] -> H+ [cytoplasm] + L-asparagine [cytoplasm] | several | - | AVT3 [YKL146W] or AVT4 [YNL101W] | 11274162
L-glutamine transport | H+ [vacuole] + L-glutamine [cytoplasm] -> H+ [cytoplasm] + L-glutamine [vacuole] | several | - | AVT1 [YJR001W] | 11274162
L-glutamine transport | H+ [vacuole] + L-glutamine [vacuole] -> H+ [cytoplasm] + L-glutamine [cytoplasm] | several | - | AVT3 [YKL146W] or AVT4 [YNL101W] | 11274162
L-histidine transport, vacuolar | H+ [vacuole] + L-histidine [cytoplasm] -> H+ [cytoplasm] + L-histidine [vacuole] | several | - | YPQ1 [YOL092W] or VBA2 [YBR293W] or VBA3 [YCL069W] or VBA1 [YMR088C] | 15572352
Probable vacuolar amino acid transporter YPQ3 (PQ-loop repeat-containing protein 3) (Protein RTC2) (Restriction of telomere capping protein 2) | L-histidine [vacuole] <-> L-histidine [cytoplasm] | several | - | RTC2 [YBR147W] or YPQ2 [YDR352W] | -
L-isoleucine transport | L-isoleucine [vacuole] <-> L-isoleucine [cytoplasm] | several | - | ATG22 [YCL038C] | 17021250
L-isoleucine transport | H+ [vacuole] + L-isoleucine [cytoplasm] -> H+ [cytoplasm] + L-isoleucine [vacuole] | several | - | AVT1 [YJR001W] | 11274162
L-isoleucine transport | H+ [vacuole] + L-isoleucine [vacuole] -> H+ [cytoplasm] + L-isoleucine [cytoplasm] | several | - | AVT3 [YKL146W] or AVT4 [YNL101W] | 11274162
L-leucine transport, vacuoluar | L-leucine [vacuole] <-> L-leucine [cytoplasm] | several | - | ATG22 [YCL038C] | 17021250
L-leucine transport, vacuoluar | H+ [vacuole] + L-leucine [cytoplasm] -> H+ [cytoplasm] + L-leucine [vacuole] | several | - | AVT1 [YJR001W] | 11274162
L-leucine transport, vacuoluar | H+ [vacuole] + L-leucine [vacuole] -> H+ [cytoplasm] + L-leucine [cytoplasm] | several | - | AVT3 [YKL146W] or AVT4 [YNL101W] | 11274162
L-lysine transport | H+ [vacuole] + L-lysine [cytoplasm] -> H+ [cytoplasm] + L-lysine [vacuole] | several | - | YPQ1 [YOL092W] or VBA2 [YBR293W] or VBA3 [YCL069W] or VBA1 [YMR088C] | 15572352
Probable vacuolar amino acid transporter YPQ3 (PQ-loop repeat-containing protein 3) (Protein RTC2) (Restriction of telomere capping protein 2) | L-lysine [vacuole] <-> L-lysine [cytoplasm] | several | - | RTC2 [YBR147W] or YPQ2 [YDR352W] | -
L-tyrosine transport | L-tyrosine [vacuole] <-> L-tyrosine [cytoplasm] | several | - | ATG22 [YCL038C] | 17021250
L-tyrosine transport | H+ [vacuole] + L-tyrosine [cytoplasm] -> H+ [cytoplasm] + L-tyrosine [vacuole] | several | - | VBA2 [YBR293W] or AVT1 [YJR001W] | 15572352
L-tyrosine transport | H+ [vacuole] + L-tyrosine [vacuole] -> H+ [cytoplasm] + L-tyrosine [cytoplasm] | several | - | AVT3 [YKL146W] or AVT4 [YNL101W] | 11274162

Genes: YCF1, YBT1, BPT1, YPQ1, VBA2, AVT1, AVT3, AVT4, AVT6, ERS1, VBA3, VBA1, ATG22, TPO1, TPO4, TPO2, TPO3, VVS1, PHO91, RTC2, YPQ2, VHC1, PMC1